Vitamin B2 metabolism in Escherichia coli MP021017 9
Subsystem of AGORA2 Escherichia coli MP021017 9, a genome-scale metabolic model of Escherichia coli MP021017 9, version 2.01. It holds 16 reactions and 19 genes.

reaction | equation | compartment | EC | gene rule | PMID
DB4PS: 3,4-Dihydroxy-2-butanone-4-phosphate synthase | D-ribulose 5-phosphate(2-) => 3,4-dihydroxy-2-butanone 4-phosphate + Formate + H+ | cytosol | 4.1.99.12 | 1116063.3.3460_6.peg | -
RBFSa: riboflavin synthase | 4-(1-D-Ribitylamino)-5-aminouracil + 3,4-dihydroxy-2-butanone 4-phosphate => 6,7-Dimethyl-8-(1-D-ribityl)lumazine + 2 H2O + phosphate | cytosol | 2.5.1.9 | 1116063.3.472_8.peg | -
RBFSb: riboflavin synthase | 2 6,7-Dimethyl-8-(1-D-ribityl)lumazine => 4-(1-D-Ribitylamino)-5-aminouracil + Riboflavin | cytosol | 2.5.1.9 | 1116063.3.1793_10.peg | -
RBF5PT: CTP:riboflavin 5-phosphotransferase | CTP + Riboflavin <=> CDP + FMN + H+ | cytosol | - | WP_001300387.1 | -
ACP1_FMN_: Acid Phosphatase (FMN) | FMN + H2O => phosphate + Riboflavin | cytosol | 3.1.3.2 | WP_001399521.1 | -
RBFK: Riboflavin Kinase | ATP + Riboflavin => ADP + FMN + H+ | cytosol | 2.7.1.26 | 1116063.3.121_17_19.peg | -
FMNAT: FMN Adenylyltransferase | ATP + FMN + H+ => FAD + Diphosphate | cytosol | 2.7.7.2 | 1116063.3.121_17_19.peg | -
FMNRx: FMN reductase | FMN + H+ + NADH => Reduced FMN + NAD+ | cytosol | 1.5.1.29 | ECMP0210179_RS04825 or WP_001684909.1 | -
DHPPDA2: diaminohydroxyphosphoribosylaminopryrimidine deaminase (25drapp) | 2,5-Diamino-6-(ribosylamino)-4-(3H)-pyrimidinone 5-phosphate + H2O + H+ => 5-Amino-6-(5-phosphoribosylamino)uracil + Ammonium | cytosol | 3.5.4.26 | 1116063.3.471_2_5.peg | -
APRAUR: 5-amino-6-(5-phosphoribosylamino)uracil reductase | 5-Amino-6-(5-phosphoribosylamino)uracil + H+ + NADPH => 5-Amino-6-(5-phosphoribitylamino)uracil + NADP+ | cytosol | 1.1.1.193 | 1116063.3.471_2_5.peg | -
PMDPHT: pyrimidine phosphatase | 5-Amino-6-(5-phosphoribitylamino)uracil + H2O => 4-(1-D-Ribitylamino)-5-aminouracil + phosphate | cytosol | 3.1.3.- | WP_001301338.1 | -
FERO: Ferroxidase | 4 Fe2+ + 4 H+ + O2 => 4 Fe3+ + 2 H2O | cytosol | 1.16.3.1 | ECMP0210179_RS04175 | -
GTPCII: GTP cyclohydrolase II | GTP + 3 H2O => 2,5-Diamino-6-hydroxy-4-(5-phosphoribosylamino)-pyrimidine + Formate + 2 H+ + Diphosphate | cytosol | 3.5.4.25 | 1116063.3.1344.peg | -
DHPPDA: diaminohydroxyphosphoribosylaminopyrimidine deaminase | 2,5-Diamino-6-hydroxy-4-(5-phosphoribosylamino)-pyrimidine + H2O + H+ => 5-Amino-6-(5-phosphoribosylamino)uracil + Ammonium | cytosol | 3.5.4.26 | (ECMP0210179_RS02325 and ECMP0210179_RS02325) or (WP_001467499.1 or ECMP0210179_RS16360) | -
GTPDPK: GTP diphosphokinase | ATP + GTP => AMP + Guanosine 3-diphosphate 5-triphosphate + H+ | cytosol | 2.7.6.5 | ECMP0210179_RS15790 or ECMP0210179_RS20510 | -
NTD5_a: 5-Nucleotidase (dTMP) | H2O + NMN => phosphate + N-Ribosylnicotinamide | cytosol | 3.1.3.35, 3.1.3.5, 3.1.3.89 | ECMP0210179_RS02660 or ECMP0210179_RS22800 | -